One subsystem of Staphylococcus_intermedius_ATCC_27335 (opencobra/cobratoolbox), a genome-scale metabolic model of Staphylococcus intermedius: 17 reactions and 15 genes.

reaction | equation | compartment | EC | gene rule | PMID
2-Deoxy-D-ribose-5-phosphate acetaldehyde-lyase | 2-deoxy-D-ribose 5-phosphate(2-) <=> acetaldehyde + Glyceraldehyde 3-phosphate | cytosol | - | g.31991.CDS.1135 | -
2-dehydro-3-deoxy-D-gluconate-6-phosphate | 2-Dehydro-3-deoxy-D-gluconate 6-phosphate <=> Glyceraldehyde 3-phosphate + pyruvate | cytosol | - | g.31991.CDS.1449 and g.31991.CDS.1449 | -
Transaldolase | Glyceraldehyde 3-phosphate + Sedoheptulose 7-phosphate <=> D-Erythrose 4-phosphate + D-Fructose 6-phosphate | cytosol | 2.2.1.2 | g.31991.CDS.749 | -
Sedoheptulose 1,7-bisphosphate D-glyceraldehyde-3-phosphate-lyase | Sedoheptulose 1,7-bisphosphate <=> Dihydroxyacetone phosphate + D-Erythrose 4-phosphate | cytosol | 4.1.2, 4.1.2.13 | g.31991.CDS.344 | -
Transketolase | D-Erythrose 4-phosphate + D-xylulose 5-phosphate(2-) <=> D-Fructose 6-phosphate + Glyceraldehyde 3-phosphate | cytosol | 2.2.1.1 | g.31991.CDS.1767 | -
Transketolase | alpha-D-Ribose 5-phosphate + D-xylulose 5-phosphate(2-) <=> Glyceraldehyde 3-phosphate + Sedoheptulose 7-phosphate | cytosol | 2.2.1.1 | g.31991.CDS.1767 | -
ATPSedoheptulose 7-phosphate 1-phosphotransferase | ATP + Sedoheptulose 7-phosphate => ADP + proton + Sedoheptulose 1,7-bisphosphate | cytosol | 2.7.1, 2.7.1.11 | g.31991.CDS.1769 or g.31991.CDS.1170 | -
beta-D-Glucose-6-phosphateNADP+ 1-oxoreductase | beta-D-glucose 6-phosphate + Nicotinamide adenine dinucleotide phosphate <=> 6-phospho-D-glucono-1,5-lactone + proton + Nicotinamide adenine dinucleotide phosphate - reduced | cytosol | 1.1.1.363, 1.1.1.49 | g.31991.CDS.1785 | -
Glucose 6-Phosphate Dehydrogenase | D-Glucose 6-phosphate + Nicotinamide adenine dinucleotide phosphate <=> 6-phospho-D-glucono-1,5-lactone + proton + Nicotinamide adenine dinucleotide phosphate - reduced | cytosol | 1.1.1.363, 1.1.1.49 | g.31991.CDS.1785 | -
6-Phosphogluconolactonase | 6-phospho-D-glucono-1,5-lactone + Water => 6-Phospho-D-gluconate + proton | cytosol | 3.1.1.31 | g.31991.CDS.837 | -
Phosphogluconate Dehydrogenase | 6-Phospho-D-gluconate + Nicotinamide adenine dinucleotide phosphate => carbon dioxide + Nicotinamide adenine dinucleotide phosphate - reduced + D-ribulose 5-phosphate(2-) | cytosol | 1.1.1.351, 1.1.1.44 | g.31991.CDS.1711 | -
Ribulose 5-Phosphate 3-Epimerase | D-ribulose 5-phosphate(2-) <=> D-xylulose 5-phosphate(2-) | cytosol | 5.1.3.1 | g.31991.CDS.597 or g.31991.CDS.381 | -
Ribose-5-Phosphate Isomerase | alpha-D-Ribose 5-phosphate <=> D-ribulose 5-phosphate(2-) | cytosol | 5.3.1.6 | g.31991.CDS.239 | -
phosphogluconate dehydrogenase, NAD-dependent | 6-Phospho-D-gluconate + Nicotinamide adenine dinucleotide => carbon dioxide + Nicotinamide adenine dinucleotide - reduced + D-ribulose 5-phosphate(2-) | cytosol | - | g.31991.CDS.1711 | -
Phosphopentomutase | alpha-D-Ribose 1-phosphate <=> alpha-D-Ribose 5-phosphate | cytosol | 5.4.2, 5.4.2.2, 5.4.2.7 | - | -
Phosphoribosylpyrophosphate Synthetase | ATP + alpha-D-Ribose 5-phosphate <=> AMP + proton + 5-Phospho-alpha-D-ribose 1-diphosphate | cytosol | 2.7.6.1 | g.31991.CDS.1411 or g.31991.CDS.890 | -
Ribokinase | ATP + D-ribose => ADP + proton + alpha-D-Ribose 5-phosphate | cytosol | 2.7.1.15 | - | -

Genes: g.31991.CDS.1135, g.31991.CDS.1449, g.31991.CDS.344, g.31991.CDS.1785, g.31991.CDS.1711, g.31991.CDS.1769, g.31991.CDS.1170, g.31991.CDS.837, g.31991.CDS.1411, g.31991.CDS.890, g.31991.CDS.597, g.31991.CDS.381, g.31991.CDS.239, g.31991.CDS.749, g.31991.CDS.1767

Subsystem: Pentose phosphate pathway